adeninyl adenosylcobamide biosynthesis from adenosylcobinamide-GDP in an organism or community that the file does not name
Subsystem of output_orthofinder_from_CFT073 (PaulineGHG/aucomana), a genome-scale metabolic model of an organism or community that the file does not name. It holds 3 reactions and 3 genes.

reaction | equation | compartment | EC | gene rule | PMID
Nicotinate-nucleotide--dimethylbenzimidazole phosphoribosyltransferase | β-nicotinate D-ribonucleotide + adenine => nicotinate + adenine ribotide phosphate + H+ | cytosol | - | EC042_2229 | -
Cobalamin [5'-phosphate] synthase | adenosylcobinamide-GDP + adenine ribotide phosphate => Coα-[α-(adenin-9-yl)]-Coβ-adenosylcobamide 5'-phosphate + GMP + H+ | cytosol | - | EC042_2230 | -
Alpha-ribazole-5'-phosphate phosphatase | Coα-[α-(adenin-9-yl)]-Coβ-adenosylcobamide 5'-phosphate + H2O => Coα-[α-(adenin-7-yl)]-Coβ-adenosylcobamide + phosphate | cytosol | - | EC042_0673 | -